Glycine, serine and threonine metabolism in Brevundimonas subvibrioides ATCC 15264
Subsystem of EMBL GEMs Brevundimonas subvibrioides ATCC 15264, a genome-scale metabolic model of Brevundimonas subvibrioides ATCC 15264. It holds 3 reactions and 2 genes.
The model file names no subsystems; reactions are grouped by the subsystem or pathway that their identifiers have in BiGG, VMH, KEGG or MetaCyc, so a group may be only a fragment of its pathway.

1. L-cysteine (CYS), EC 4.2.1.22
   Hydrogen sulfide + L-Serine -> L-Cysteine + H2O  (cytosol)
   Genes: WP_013269019.1

2. Dihydrolipoamide dehydrogenase (LPD5)
   Nicotinamide adenine dinucleotide + Dihydrolipoyl carrier protein LarG -> H+ + Nicotinamide adenine dinucleotide - reduced + Lipoyl carrier protein LarG  (cytosol)

3. SER AL (SER_AL), EC 4.3.1.19
   L-Serine -> H+ + Pyruvate + Ammonia  (cytosol)
   Genes: WP_013268379.1